ecoli_k12-draft (kshitijtandon/fisabio-gapseq-workshop): Reactions with no subsystem (part 1 of 2)
Organism: an organism or community that the file does not name
319 reactions and 265 genes.

1. trehalose transport via PEP:Pyr PTS (rxn02005_c0)
   Phosphoenolpyruvate [cytosol] + TRHL [extracellular space] => Pyruvate [cytosol] + Trehalose 6-phosphate [cytosol]
   Genes: NP_416138.1 or NP_418178.1 or NP_418661.1

2. pyruvate reversible transport via proton symport (rxn05469_c0)
   H+ [extracellular space] + Pyruvate [extracellular space] <=> H+ [cytosol] + Pyruvate [cytosol]
   Genes: NP_415130.1 or NP_417980.1 or NP_418003.1

3. L-ascorbate transport via PEP:Pyr PTS (periplasm) (rxn08158_c0)
   Phosphoenolpyruvate [cytosol] + L-Ascorbate [extracellular space] <=> Pyruvate [cytosol] + L-Ascorbate 6-phosphate [cytosol]
   Genes: NP_418614.4

4. ATP phosphohydrolase (polar-amino-acid-importing) (rxn05146_c0), EC 3.6.3.21
   H2O [cytosol] + ATP [cytosol] + L-Glutamate [extracellular space] => Phosphate [cytosol] + H+ [cytosol] + ADP [cytosol] + L-Glutamate [cytosol]
   Genes: NP_415185.1 or NP_415188.1 or NP_415330.1 or NP_416430.1 or NP_417737.1 or YP_026209.1

5. GLUt2 (rxn05297_c0)
   L-Glutamate [extracellular space] + H+ [extracellular space] <=> H+ [cytosol] + L-Glutamate [cytosol]
   Genes: NP_415419.2 or NP_415852.2 or NP_416009.1 or NP_416661.1 or NP_417269.1 or NP_417564.2 or NP_418110.1 or NP_418501.1

6. Na+/glutamate symport (rxn05298_c0)
   L-Glutamate [extracellular space] + Na+ [extracellular space] <=> L-Glutamate [cytosol] + Na+ [cytosol]
   Genes: NP_415419.2 or NP_415852.2 or NP_416009.1 or NP_416661.1 or NP_417269.1 or NP_417564.2 or NP_418110.1 or NP_418501.1

7. Bacterial Gram-negative biomass reaction (bio1)
   34.9229 H2O + 0.00338811 TPP + 0.00338811 Riboflavin + 0.00729432 Fe2+ + 0.00729432 fe3 + 40.1655 ATP + 0.00338811 NAD + 0.00338811 GSH + 0.00338811 NADP + 0.249808 L-Glutamate + 0.249808 L-Glutamine + 0.00338811 CoA + 0.136423 UTP + 0.00338811 FAD + 0.00338811 Pyridoxal phosphate + 0.145888 L-Methionine + 0.00338811 S-Adenosyl-L-methionine + 0.204843 L-Serine + 0.487626 L-Alanine + 0.203371 GTP + 0.228825 L-Aspartate + 0.581554 Glycine + 0.32575 L-Lysine + 0.228825 L-Asparagine + 0.00729432 Sulfate + 0.280785 L-Arginine + 0.126317 CTP + 0.00338811 Putrescine + 0.0539586 L-Tryptophan + 0.175865 L-Phenylalanine + 0.1309 L-Tyrosine + 0.240815 L-Threonine + 0.0869334 L-Cysteine + 0.00338811 Tetrahydrofolate + 0.00338811 10-Formyltetrahydrofolate + 0.00338811 5-Methyltetrahydrofolate + 0.427672 L-Leucine + 0.0246833 dATP + 0.0899311 L-Histidine + 0.401692 L-Valine + 0.209839 L-Proline + 0.025486 dGTP + 0.00338811 Spermidine + 0.0246833 TTP + 0.275789 L-Isoleucine + 0.025486 dCTP + 0.00338811 Siroheme + 0.00338811 Calomide + 0.00729432 Cl- + 0.0137989 Bactoprenyl diphosphate + 0.00338811 Heme + 0.00729432 Mn2+ + 0.00729432 Zn2+ + 0.00729432 Co2+ + 0.00338811 ACP + 0.00729432 Ca2+ + 0.00729432 Cu2+ + 0.00729432 K+ + 0.00338811 Menaquinone 8 + 0.00338811 2-Demethylmenaquinone 8 + 0.00729432 Mg + 0.0104045 Phosphatidylglycerol dioctadecanoyl + 0.0104045 phosphatidylethanolamine dioctadecanoyl + 0.0104045 Diisoheptadecanoylphosphatidylethanolamine + 0.0104045 Dianteisoheptadecanoylphosphatidylethanolamine + 0.0104045 Diisoheptadecanoylphosphatidylglycerol + 0.0104045 Dianteisoheptadecanoylphosphatidylglycerol + 0.0104045 Stearoylcardiolipin (B. subtilis) + 0.0104045 Isoheptadecanoylcardiolipin (B. subtilis) + 0.0104045 Anteisoheptadecanoylcardiolipin (B. subtilis) + 0.0137989 core oligosaccharide lipid A + 0.0137989 Peptidoglycan polymer (n subunits) => 0.731926 PPi + 39.9927 Phosphate + 40 H+ + 40 ADP + 0.00338811 Dimethylbenzimidazole + 0.00338811 Cobinamide + 0.00338811 apo-ACP + 0.0137989 Peptidoglycan polymer (n-1 subunits) + Biomass  (cytosol)

8. D-Glucose-ABC transport (rxn05147_c0), EC 7.5.2.-
   H2O [cytosol] + ATP [cytosol] + D-Glucose [extracellular space] => Phosphate [cytosol] + H+ [cytosol] + D-Glucose [cytosol] + ADP [cytosol]
   Genes: NP_414796.2 or NP_416413.1 or NP_416654.1 or NP_417907.2 or NP_417910.1 or NP_418024.1 or NP_418457.1 or NP_418459.1

9. ATP phosphohydrolase (polar-amino-acid-importing) (rxn05152_c0), EC 3.6.3.21
   H2O [cytosol] + ATP [cytosol] + L-Aspartate [extracellular space] => Phosphate [cytosol] + H+ [cytosol] + ADP [cytosol] + L-Aspartate [cytosol]
   Genes: NP_415185.1 or NP_416430.1 or NP_417737.1

10. Aspartate-H+ symport (rxn05217_c0)
   L-Aspartate [extracellular space] + H+ [extracellular space] <=> H+ [cytosol] + L-Aspartate [cytosol]
   Genes: NP_415419.2 or NP_415724.2 or NP_417985.1 or NP_418501.1 or NP_418547.1 or NP_418561.1

11. sulfate-transporting ATPase (rxn05153_c0), EC 3.6.3.25
   H2O [cytosol] + ATP [cytosol] + Sulfate [extracellular space] => Phosphate [cytosol] + H+ [cytosol] + ADP [cytosol] + Sulfate [cytosol]
   Genes: NP_415644.1 or NP_415958.1 or NP_416269.4 or NP_416917.1

12. sulfate transport in via proton symport (rxn05651_c0), EC 2.A.53.-.-
   Sulfate [extracellular space] + 2 H+ [extracellular space] <=> 2 H+ [cytosol] + Sulfate [cytosol]
   Genes: NP_415724.2 or NP_416117.1 or NP_416579.1 or NP_416580.1 or NP_416868.1 or NP_416908.1 or NP_416965.1 or NP_417971.1 or NP_418129.2 or YP_025307.1

13. sulfate transport via sodium symport (rxn12811_c0)
   Sulfate [extracellular space] + 2 Na+ [extracellular space] <=> Sulfate [cytosol] + 2 Na+ [cytosol]
   Genes: NP_415724.2 or NP_416117.1 or NP_416579.1 or NP_416580.1 or NP_416868.1 or NP_416908.1 or NP_416965.1 or NP_417971.1 or NP_418129.2 or YP_025307.1

14. choline transport via ABC system (rxn05159_c0)
   H2O [cytosol] + ATP [cytosol] + Choline [extracellular space] => Phosphate [cytosol] + H+ [cytosol] + Choline [cytosol] + ADP [cytosol]
   Genes: NP_416633.1 or NP_416634.1 or NP_417163.1 or NP_417907.2

15. choline transport via proton symport (periplasm) (rxn08213_c0)
   Choline [extracellular space] + H+ [extracellular space] <=> H+ [cytosol] + Choline [cytosol]
   Genes: NP_414848.1

16. transport of choline [extraorganism-cytosol](secondary symport) (rxn12380_c0)
   H+ [extracellular space] + Choline [periplasm] <=> H+ [cytosol] + Choline [cytosol]
   Genes: NP_414848.1

17. D-galactose transport via ABC system (rxn05162_c0)
   H2O [cytosol] + ATP [cytosol] + Galactose [extracellular space] => Phosphate [cytosol] + H+ [cytosol] + ADP [cytosol] + Galactose [cytosol]
   Genes: NP_414796.2 or NP_416654.1 or NP_418024.1 or NP_418457.1

18. D-galactose transport in via proton symport (rxn05566_c0)
   Galactose [extracellular space] + H+ [extracellular space] <=> H+ [cytosol] + Galactose [cytosol]
   Genes: NP_416283.1 or NP_417281.1 or NP_417418.1 or NP_418135.1 or NP_418455.1

19. nonpolar-amino-acid-transporting ATPase (rxn05165_c0), EC 3.6.3.22
   H2O [cytosol] + ATP [cytosol] + L-Proline [extracellular space] => Phosphate [cytosol] + H+ [cytosol] + ADP [cytosol] + L-Proline [cytosol]
   Genes: NP_415330.1 or NP_415350.2 or NP_416633.1 or NP_417163.1 or NP_417911.4 or YP_026209.1

20. Na+/Proline-L symporter (rxn05221_c0)
   L-Proline [extracellular space] + Na+ [extracellular space] <=> L-Proline [cytosol] + Na+ [cytosol]
   Genes: NP_414848.1 or NP_414936.1 or NP_415535.1 or NP_415970.4 or NP_416661.1 or NP_417149.1 or NP_418535.1

21. L-proline transport in via proton symport (rxn05638_c0)
   L-Proline [extracellular space] + H+ [extracellular space] <=> H+ [cytosol] + L-Proline [cytosol]
   Genes: NP_414848.1 or NP_414936.1 or NP_415535.1 or NP_415970.4 or NP_416661.1 or NP_417149.1 or NP_418535.1

22. transport of l-proline [extraorganism-cytosol](secondary symport) (rxn12451_c0)
   H+ [extracellular space] + L-Proline [periplasm] <=> H+ [cytosol] + L-Proline [cytosol]
   Genes: NP_414848.1 or NP_414936.1 or NP_415535.1 or NP_415970.4 or NP_416661.1 or NP_417149.1 or NP_418535.1

23. D-xylose transport via ABC system (rxn05167_c0)
   H2O [cytosol] + ATP [cytosol] + Xylose [extracellular space] => Phosphate [cytosol] + H+ [cytosol] + ADP [cytosol] + Xylose [cytosol]
   Genes: NP_414796.2 or NP_416413.1 or NP_416654.1 or NP_417907.2 or NP_418024.1 or NP_418205.1 or NP_418457.1 or YP_026286.1

24. D-xylose transport in via proton symport (rxn05671_c0)
   Xylose [extracellular space] + H+ [extracellular space] <=> H+ [cytosol] + Xylose [cytosol]
   Genes: NP_416133.1 or NP_417318.1 or NP_417418.1 or NP_418455.1

25. nonpolar-amino-acid-transporting ATPase (rxn05168_c0), EC 3.6.3.22
   H2O [cytosol] + ATP [cytosol] + L-Valine [extracellular space] => Phosphate [cytosol] + H+ [cytosol] + ADP [cytosol] + L-Valine [cytosol]
   Genes: NP_416809.1 or NP_417911.4 or NP_417913.1 or YP_026209.1

26. L-valine transport in via sodium symport (rxn05242_c0)
   L-Valine [extracellular space] + Na+ [extracellular space] <=> L-Valine [cytosol] + Na+ [cytosol]
   Genes: NP_414935.1 or NP_416661.1

27. L-valine transport in via proton symport (rxn05669_c0)
   L-Valine [extracellular space] + H+ [extracellular space] <=> H+ [cytosol] + L-Valine [cytosol]
   Genes: NP_414935.1 or NP_416661.1

28. ATP phosphohydrolase (taurine-importing) (rxn05172_c0), EC 3.6.3.36, 3.A.1.17.-
   H2O [cytosol] + ATP [cytosol] + Taurine [extracellular space] => Phosphate [cytosol] + H+ [cytosol] + ADP [cytosol] + Taurine [cytosol]
   Genes: NP_414901.1 or NP_415456.4

29. Taurine transport via proton symport (rxn12554_c0)
   Taurine [extracellular space] + H+ [extracellular space] <=> H+ [cytosol] + Taurine [cytosol]
   Genes: NP_418535.1

30. thiosulfate transport via ABC system (rxn05176_c0), EC 3.6.3.25, 7.3.2.d
   H2O [cytosol] + ATP [cytosol] + H2S2O3 [extracellular space] => Phosphate [cytosol] + H+ [cytosol] + ADP [cytosol] + H2S2O3 [cytosol]
   Genes: NP_416269.4 or NP_416917.1

31. thiamine transport via ABC system (rxn05177_c0), EC 7.6.2.p
   H2O [cytosol] + ATP [cytosol] + Thiamin [extracellular space] => Phosphate [cytosol] + H+ [cytosol] + ADP [cytosol] + Thiamin [cytosol]
   Genes: NP_414609.1 or NP_414610.1

32. Thiamine transporter (rxn09657_c0)
   Thiamin [extracellular space] + H+ [extracellular space] <=> H+ [cytosol] + Thiamin [cytosol]
   Genes: NP_417971.1

33. Carnitine-ABC transport (rxn05180_c0)
   H2O [cytosol] + ATP [cytosol] + Carnitine [extracellular space] => Phosphate [cytosol] + H+ [cytosol] + ADP [cytosol] + Carnitine [cytosol]
   Genes: NP_414579.4

34. L-carnitine outward transport (H+ antiport) (rxn08262_c0)
   Carnitine [extracellular space] + H+ [extracellular space] <=> H+ [cytosol] + Carnitine [cytosol]
   Genes: NP_414579.4 or NP_414582.1

35. transport of l-carnitine [extraorganism-cytosol](secondary symport) (rxn12364_c0)
   H+ [extracellular space] + Carnitine [periplasm] <=> H+ [cytosol] + Carnitine [cytosol]
   Genes: NP_414579.4 or NP_414582.1

36. Glycine betaine transport via ABC system (rxn05181_c0), EC 3.A.1.12.-
   H2O [cytosol] + ATP [cytosol] + BET [extracellular space] => Phosphate [cytosol] + H+ [cytosol] + ADP [cytosol] + BET [cytosol]
   Genes: NP_415350.2 or NP_416633.1 or NP_416634.1 or NP_417163.1

37. Glycine betaine transport via proton symport, reversible (rxn05579_c0), EC 2.A.1.6.-
   BET [extracellular space] + H+ [extracellular space] <=> H+ [cytosol] + BET [cytosol]
   Genes: NP_414848.1 or NP_418535.1

38. transport of betaine [extraorganism-cytosol](secondary symport) (rxn12375_c0)
   H+ [extracellular space] + BET [periplasm] <=> H+ [cytosol] + BET [cytosol]
   Genes: NP_414848.1 or NP_418535.1

39. Vitamin ABC transport (rxn05187_c0)
   H2O [cytosol] + ATP [cytosol] + Vitamin B12 [extracellular space] => Phosphate [cytosol] + H+ [cytosol] + ADP [cytosol] + Vitamin B12 [cytosol]
   Genes: NP_416226.1

40. Crotono-betaine ABC transport (rxn05192_c0)
   H2O [cytosol] + ATP [cytosol] + crotonobetaine [extracellular space] => Phosphate [cytosol] + H+ [cytosol] + ADP [cytosol] + crotonobetaine [cytosol]
   Genes: NP_414579.4

41. cronobetaine outward transport (H+ antiport) (rxn08270_c0)
   crotonobetaine [extracellular space] + H+ [extracellular space] <=> H+ [cytosol] + crotonobetaine [cytosol]
   Genes: NP_414579.4

42. Uracil permease (rxn05197_c0), EC 2.A.40.-.-
   H+ [extracellular space] + Uracil [extracellular space] <=> H+ [cytosol] + Uracil [cytosol]
   Genes: NP_416992.1

43. transport of uracil [extraorganism-cytosol](secondary symport) (rxn12368_c0)
   H+ [extracellular space] + Uracil [periplasm] <=> H+ [cytosol] + Uracil [cytosol]
   Genes: NP_416992.1

44. Transport of cytidine, extracellular (rxn05198_c0)
   H+ [extracellular space] + Cytidine [extracellular space] <=> H+ [cytosol] + Cytidine [cytosol]
   Genes: NP_416901.1 or NP_417439.4

45. cytidine transport in via sodium symport (rxn10857_c0)
   Cytidine [extracellular space] + Na+ [extracellular space] <=> Cytidine [cytosol] + Na+ [cytosol]
   Genes: NP_416901.1 or NP_417439.4

46. Uridine permease (rxn05199_c0)
   H+ [extracellular space] + Uridine [extracellular space] <=> H+ [cytosol] + Uridine [cytosol]
   Genes: NP_416868.1

47. uridine transport in via sodium symport (rxn10895_c0)
   Uridine [extracellular space] + Na+ [extracellular space] <=> Uridine [cytosol] + Na+ [cytosol]
   Genes: NP_416868.1

48. transport of uridine [extraorganism-cytosol](secondary symport) (rxn12460_c0)
   H+ [extracellular space] + Uridine [periplasm] <=> H+ [cytosol] + Uridine [cytosol]
   Genes: NP_416868.1

49. Transport of thymidine, extracellular (rxn05200_c0)
   H+ [extracellular space] + Thymidine [extracellular space] <=> H+ [cytosol] + Thymidine [cytosol]
   Genes: NP_416901.1 or NP_417439.4

50. thymidine transport in via sodium symport (rxn10892_c0)
   Thymidine [extracellular space] + Na+ [extracellular space] <=> Thymidine [cytosol] + Na+ [cytosol]
   Genes: NP_416901.1 or NP_417439.4

51. transport of thymidine [extraorganism-cytosol](secondary symport) (rxn12457_c0)
   H+ [extracellular space] + Thymidine [periplasm] <=> H+ [cytosol] + Thymidine [cytosol]
   Genes: NP_416901.1 or NP_417439.4

52. Xanthine ion-coupled transport (rxn05202_c0), EC 2.A.40.-.-
   H+ [extracellular space] + XAN [extracellular space] <=> H+ [cytosol] + XAN [cytosol]
   Genes: NP_417358.2 or NP_417364.2 or NP_418488.1

53. transport of xanthine [extraorganism-cytosol](secondary symport) (rxn12440_c0)
   H+ [extracellular space] + XAN [periplasm] <=> H+ [cytosol] + XAN [cytosol]
   Genes: NP_417358.2 or NP_417364.2 or NP_418488.1

54. Guanosine ion-coupled transport (rxn05204_c0)
   H+ [extracellular space] + Guanosine [extracellular space] <=> H+ [cytosol] + Guanosine [cytosol]
   Genes: NP_417439.4 or NP_418120.2 or YP_025306.1

55. transport of guanosine [extraorganism-cytosol](secondary symport) (rxn12427_c0)
   H+ [extracellular space] + Guanosine [periplasm] <=> H+ [cytosol] + Guanosine [cytosol]
   Genes: NP_417439.4 or NP_418120.2 or YP_025306.1

56. Na+/malate symporter (rxn05207_c0)
   L-Malate [extracellular space] + 2 Na+ [extracellular space] <=> L-Malate [cytosol] + 2 Na+ [cytosol]
   Genes: NP_416113.1 or NP_417985.1 or NP_418501.1 or NP_418547.1 or NP_418784.4 or YP_026232.1

57. Maltose permease MAL31 (rxn05605_c0), EC 2.A.56.-.-
   2 H+ [extracellular space] + L-Malate [extracellular space] <=> 2 H+ [cytosol] + L-Malate [cytosol]
   Genes: NP_416113.1 or NP_417985.1 or NP_418501.1 or NP_418547.1 or NP_418784.4 or YP_026232.1

58. transport of malate [extraorganism-cytosol](secondary symport) TDT family (rxn12446_c0)
   H+ [extracellular space] + L-Malate [periplasm] <=> H+ [cytosol] + L-Malate [cytosol]
   Genes: NP_416113.1 or NP_417985.1 or NP_418501.1 or NP_418547.1 or NP_418784.4 or YP_026232.1

59. phosphate Na+ symporter (rxn05210_c0)
   Phosphate [extracellular space] + 2 Na+ [extracellular space] <=> Phosphate [cytosol] + 2 Na+ [cytosol]
   Genes: NP_415587.1 or NP_416743.1 or NP_417269.1 or NP_417461.1 or NP_417564.2 or NP_417950.1 or NP_418122.1 or NP_418123.2 or NP_418444.1 or NP_418561.1

60. Transport of citrate, extracellular (rxn05211_c0), EC 2.A.1.6.-
   3 H+ [extracellular space] + Citrate [extracellular space] <=> 3 H+ [cytosol] + Citrate [cytosol]
   Genes: NP_415145.1 or NP_415291.1 or NP_416491.3 or NP_417980.1 or YP_025307.1

61. transport of citrate [extraorganism-cytosol](secondary symport) (rxn12371_c0)
   H+ [extracellular space] + Citrate [periplasm] <=> H+ [cytosol] + Citrate [cytosol]
   Genes: NP_415145.1 or NP_415291.1 or NP_416491.3 or NP_417980.1 or YP_025307.1

62. Alanine-Sodium symporter (rxn05215_c0)
   Na+ [extracellular space] + L-Alanine [extracellular space] <=> L-Alanine [cytosol] + Na+ [cytosol]
   Genes: NP_414548.1 or NP_414794.4 or NP_415970.4 or NP_416661.1 or NP_417149.1 or NP_417156.1 or NP_417651.1 or NP_418629.1 or NP_418631.2

63. L-alanine transport in via proton symport (rxn05496_c0)
   H+ [extracellular space] + L-Alanine [extracellular space] <=> H+ [cytosol] + L-Alanine [cytosol]
   Genes: NP_414548.1 or NP_414794.4 or NP_415970.4 or NP_416661.1 or NP_417149.1 or NP_417156.1 or NP_417651.1 or NP_418629.1 or NP_418631.2

64. Riboflavin permease (rxn05224_c0)
   Riboflavin [extracellular space] <=> Riboflavin [cytosol]
   Genes: NP_418271.1

65. D-glucose transport via PEP:Pyr PTS (rxn05226_c0)
   Phosphoenolpyruvate [cytosol] + D-Glucose [extracellular space] => Pyruvate [cytosol] + D-glucose-6-phosphate [cytosol]
   Genes: NP_415205.1 or NP_415619.1 or NP_416138.1 or NP_416331.1 or NP_416333.4

66. PHEt6 (rxn05306_c0), EC 2.A.3.1.-
   H+ [extracellular space] + L-Phenylalanine [extracellular space] <=> H+ [cytosol] + L-Phenylalanine [cytosol]
   Genes: NP_414654.1 or NP_414794.4 or NP_415970.4 or NP_415990.5 or NP_416661.1 or NP_417149.1

67. SERt2 (rxn05307_c0), EC 2.A.42.-.-
   H+ [extracellular space] + L-Serine [extracellular space] <=> H+ [cytosol] + L-Serine [cytosol]
   Genes: NP_415970.4 or NP_416866.1 or NP_417276.1 or NP_417586.1 or NP_418629.1 or YP_026265.1

68. L-serine via sodium symport (periplasm) (rxn09247_c0)
   Na+ [extracellular space] + L-Serine [extracellular space] <=> L-Serine [cytosol] + Na+ [cytosol]
   Genes: NP_415970.4 or NP_416866.1 or NP_417276.1 or NP_417586.1 or NP_418629.1 or YP_026265.1

69. Pantothenate reversible transport via proton symport (rxn05308_c0)
   H+ [extracellular space] + PAN [extracellular space] <=> H+ [cytosol] + PAN [cytosol]
   Genes: NP_417269.1 or NP_417724.4

70. Pantothenate sodium symporter (periplasm) (rxn09165_c0)
   Na+ [extracellular space] + PAN [extracellular space] <=> PAN [cytosol] + Na+ [cytosol]
   Genes: NP_417269.1 or NP_417724.4

71. Inorganic phosphate transporter (rxn05312_c0), EC 2.A.20.-.-
   Phosphate [extracellular space] + 2 H+ [extracellular space] <=> Phosphate [cytosol] + 2 H+ [cytosol]
   Genes: NP_415587.1 or NP_416743.1 or NP_417269.1 or NP_417461.1 or NP_417564.2 or NP_417950.1 or NP_418122.1 or NP_418123.2 or NP_418444.1 or NP_418561.1

72. INSt2r (rxn05316_c0)
   H+ [extracellular space] + Inosine [extracellular space] <=> H+ [cytosol] + Inosine [cytosol]
   Genes: NP_416901.1 or NP_417439.4 or YP_025306.1

73. transport of inosine [extraorganism-cytosol](secondary symport) (rxn12445_c0)
   H+ [extracellular space] + Inosine [periplasm] <=> H+ [cytosol] + Inosine [cytosol]
   Genes: NP_416901.1 or NP_417439.4 or YP_025306.1

74. ADNt2r (rxn05318_c0)
   H+ [extracellular space] + Adenosine [extracellular space] <=> H+ [cytosol] + Adenosine [cytosol]
   Genes: NP_416901.1 or NP_417439.4 or YP_025306.1

75. transport of adenosine [extraorganism-cytosol](secondary symport) (rxn12381_c0)
   H+ [extracellular space] + Adenosine [periplasm] <=> H+ [cytosol] + Adenosine [cytosol]
   Genes: NP_416901.1 or NP_417439.4 or YP_025306.1

76. Ammonia transport via diffusion (rxn05466_c0)
   NH3 [extracellular space] <=> NH3 [cytosol]
   Genes: NP_414985.1

77. glycolate transport via proton symport, reversible (rxn05470_c0)
   H+ [extracellular space] + Glycolate [extracellular space] <=> H+ [cytosol] + Glycolate [cytosol]
   Genes: NP_417449.1 or NP_417980.1 or NP_418060.1

78. glycolate transport via sodium symport (periplasm) (rxn08652_c0)
   Na+ [extracellular space] + Glycolate [extracellular space] <=> Glycolate [cytosol] + Na+ [cytosol]
   Genes: NP_417449.1 or NP_417980.1 or NP_418060.1

79. transport of glycolate [extraorganism-cytosol](secondary symport) (rxn12367_c0)
   H+ [extracellular space] + Glycolate [periplasm] <=> H+ [cytosol] + Glycolate [cytosol]
   Genes: NP_417449.1 or NP_417980.1 or NP_418060.1

80. N-Acetyl-D-glucosamine transport via PEP:Pyr PTS (rxn05485_c0)
   Phosphoenolpyruvate [cytosol] + N-Acetyl-D-glucosamine [extracellular space] => Pyruvate [cytosol] + N-Acetyl-D-glucosamine 6-phosphate [cytosol]
   Genes: NP_415541.1 or NP_416333.4

81. N-acetylneuraminate proton symport (rxn05487_c0)
   H+ [extracellular space] + Neu5Ac [extracellular space] <=> H+ [cytosol] + Neu5Ac [cytosol]
   Genes: NP_417691.4

82. acetate reversible transport via proton symport (rxn05488_c0), EC 2.A.1.13.-
   H+ [extracellular space] + Acetate [extracellular space] <=> H+ [cytosol] + Acetate [cytosol]
   Genes: NP_414551.1 or NP_414995.1 or NP_416206.6 or NP_417651.1 or NP_417980.1 or NP_417985.1 or NP_418491.1 or NP_418501.1 or NP_418535.1

83. Na+/Acetate symport (periplasm) (rxn08062_c0)
   Na+ [extracellular space] + Acetate [extracellular space] <=> Acetate [cytosol] + Na+ [cytosol]
   Genes: NP_414551.1 or NP_414995.1 or NP_416206.6 or NP_417651.1 or NP_417980.1 or NP_417985.1 or NP_418491.1 or NP_418501.1 or NP_418535.1

84. Transport of a-ketoglutarate, extracellular (rxn05493_c0), EC 2.A.1.6.-
   2 H+ [extracellular space] + 2-Oxoglutarate [extracellular space] <=> 2 H+ [cytosol] + 2-Oxoglutarate [cytosol]
   Genes: NP_415291.1 or NP_417082.1

85. D-alanine transport via proton symport (rxn05494_c0), EC 2.A.3.1.-
   H+ [extracellular space] + D-Alanine [extracellular space] <=> H+ [cytosol] + D-Alanine [cytosol]
   Genes: NP_414794.4 or NP_415970.4 or NP_418629.1

86. D-Alanine-Sodium symporter (rxn13660_c0)
   Na+ [extracellular space] + D-Alanine [extracellular space] <=> D-Alanine [cytosol] + Na+ [cytosol]
   Genes: NP_414794.4 or NP_415970.4 or NP_418629.1

87. arsenite transporter via uniport (rxn05507_c0)
   Arsenite [cytosol] <=> Arsenite [extracellular space]
   Genes: NP_416795.1 or NP_417318.1 or NP_417959.4

88. cellobiose transport via PEP:Pyr PTS (rxn05518_c0)
   Phosphoenolpyruvate [cytosol] + CELB [extracellular space] => Pyruvate [cytosol] + cellobiose 6-phoshate [cytosol]
   Genes: NP_416251.1 or YP_026182.1

89. cytosine transport in via proton symport (rxn05527_c0)
   H+ [extracellular space] + Cytosine [extracellular space] <=> H+ [cytosol] + Cytosine [cytosol]
   Genes: NP_414870.1

90. transport of cytosine [extraorganism-cytosol](secondary symport) (rxn12428_c0)
   H+ [extracellular space] + Cytosine [periplasm] <=> H+ [cytosol] + Cytosine [cytosol]
   Genes: NP_414870.1

91. D-fructose transport via PEP:Pyr PTS (rxn05560_c0)
   Phosphoenolpyruvate [cytosol] + D-Fructose [extracellular space] => Pyruvate [cytosol] + D-fructose-1-phosphate [cytosol]
   Genes: NP_415259.1 or NP_416331.1 or NP_416333.4 or NP_416672.1 or NP_416884.1 or NP_416911.1 or NP_418056.1 or NP_418178.1 or NP_418335.4 or YP_026278.1

92. Proline-specific permease (rxn05564_c0)
   H+ [extracellular space] + GABA [extracellular space] <=> H+ [cytosol] + GABA [cytosol]
   Genes: NP_415419.2 or NP_416009.1 or NP_416661.1 or NP_417149.1

93. transport of 4-aminobutyrate [extraorganism-cytosol](secondary symport) (rxn12377_c0)
   H+ [extracellular space] + GABA [periplasm] <=> H+ [cytosol] + GABA [cytosol]
   Genes: NP_415419.2 or NP_416009.1 or NP_416661.1 or NP_417149.1

94. gamma-butyrobetaine transport in via ABC system (rxn05570_c0)
   H2O [cytosol] + ATP [cytosol] + gamma-butyrobetaine [extracellular space] => Phosphate [cytosol] + H+ [cytosol] + ADP [cytosol] + gamma-butyrobetaine [cytosol]
   Genes: NP_414582.1

95. D-gluconate transport via proton symport, reversible (rxn05571_c0)
   H+ [extracellular space] + GLCN [extracellular space] <=> H+ [cytosol] + GLCN [cytosol]
   Genes: NP_416331.1 or NP_417220.1 or NP_417318.1 or NP_418686.1 or NP_418716.1 or NP_418741.1 or YP_026217.1 or YP_026221.1 or YP_026232.1

96. D-glucarate transport via proton symport, reversible (rxn05572_c0), EC 2.A.3.1.-
   H+ [extracellular space] + D-Glucarate [extracellular space] <=> H+ [cytosol] + D-Glucarate [cytosol]
   Genes: NP_417269.1

97. D-glucose transport in via proton symport (rxn05573_c0)
   D-Glucose [extracellular space] + H+ [extracellular space] => H+ [cytosol] + D-Glucose [cytosol]
   Genes: NP_416283.1 or NP_416675.1 or NP_416851.1 or NP_417281.1 or NP_417418.1 or NP_418123.2 or YP_025293.1

98. D-glucuronate transport via proton symport, reversible (rxn05574_c0), EC 2.A.1.14.-
   H+ [extracellular space] + Glucuronate [extracellular space] <=> H+ [cytosol] + Glucuronate [cytosol]
   Genes: NP_417564.2

99. glycerol-3-phosphate transport in via proton symport (rxn05578_c0)
   H+ [extracellular space] + Glycerol-3-phosphate [extracellular space] <=> H+ [cytosol] + Glycerol-3-phosphate [cytosol]
   Genes: NP_416743.1

100. glycine transport in/out via proton symport (rxn05582_c0), EC 2.A.3.1.-
   H+ [extracellular space] + Glycine [extracellular space] <=> H+ [cytosol] + Glycine [cytosol]
   Genes: NP_414548.1 or NP_414848.1 or NP_415970.4 or NP_416661.1 or NP_416830.1 or NP_417418.1 or NP_418535.1 or NP_418629.1

101. glycine transport in via sodium symport (periplasm) (rxn08661_c0)
   Na+ [extracellular space] + Glycine [extracellular space] <=> Glycine [cytosol] + Na+ [cytosol]
   Genes: NP_414548.1 or NP_414848.1 or NP_415970.4 or NP_416661.1 or NP_416830.1 or NP_417418.1 or NP_418535.1 or NP_418629.1

102. Myo-inositol transporter 1 (rxn05593_c0)
   H+ [extracellular space] + L-Inositol [extracellular space] <=> H+ [cytosol] + L-Inositol [cytosol]
   Genes: NP_417418.1 or NP_418455.1

103. Na+/myo-inositol symporter (periplasm) (rxn08752_c0)
   Na+ [extracellular space] + L-Inositol [extracellular space] <=> L-Inositol [cytosol] + Na+ [cytosol]
   Genes: NP_417418.1 or NP_418455.1

104. potassium irreversible transport via proton symporter (rxn05595_c0), EC 2.A.37.-.-
   H+ [cytosol] + K+ [extracellular space] <=> H+ [extracellular space] + K+ [cytosol]
   Genes: NP_414560.1 or NP_414589.1 or NP_414848.1 or NP_415571.1 or NP_415704.1 or NP_415709.2 or NP_415734.1 or NP_417171.1 or NP_417564.2 or NP_417809.1 or NP_418489.1 or YP_009518786.1 or YP_026244.1 or YP_026273.1

105. maltose transport via PEP:Pyr PTS (rxn05607_c0)
   Phosphoenolpyruvate [cytosol] + Maltose [extracellular space] => Pyruvate [cytosol] + maltose-6-phosphate [cytosol]
   Genes: NP_415205.1 or NP_415619.1 or NP_416138.1

106. D-mannose transport via PEP:Pyr PTS (rxn05610_c0)
   Phosphoenolpyruvate [cytosol] + D-Mannose [extracellular space] => Pyruvate [cytosol] + D-mannose-6-phosphate [cytosol]
   Genes: NP_416331.1 or NP_416333.4 or NP_418178.1

107. D-mannose transport in via proton symport (rxn05611_c0)
   H+ [extracellular space] + D-Mannose [extracellular space] <=> H+ [cytosol] + D-Mannose [cytosol]
   Genes: NP_417281.1 or NP_417418.1 or NP_418455.1

108. mannitol transport via PEP:Pyr PTS (rxn05617_c0)
   Phosphoenolpyruvate [cytosol] + D-Mannitol [extracellular space] => Pyruvate [cytosol] + D-mannitol-1-phosphate [cytosol]
   Genes: NP_417408.1 or NP_418056.1 or YP_026278.1

109. manganese transport in via proton antiport (rxn05618_c0), EC 2.A.55.-.-
   2 H+ [cytosol] + Mn2+ [extracellular space] <=> Mn2+ [cytosol] + 2 H+ [extracellular space]
   Genes: NP_416335.4 or NP_416661.1 or NP_417512.1

110. Na(+)-transporting ATPase (rxn05622_c0), EC 3.6.3.7, 7.2.2.1, 7.2.2.3
   H2O [cytosol] + ATP [cytosol] + Na+ [cytosol] => Phosphate [cytosol] + H+ [cytosol] + ADP [cytosol] + Na+ [extracellular space]
   Genes: NP_416917.1 or NP_418188.1 or NP_418663.1

111. propionate transp or t in via proton symp or t (rxn05634_c0), EC 2.A.20.-.-
   H+ [extracellular space] + Propionate [extracellular space] <=> H+ [cytosol] + Propionate [cytosol]
   Genes: NP_418122.1 or NP_418716.1

112. Na+/Propionate symporter (periplasm) (rxn09171_c0)
   Na+ [extracellular space] + Propionate [extracellular space] <=> Propionate [cytosol] + Na+ [cytosol]
   Genes: NP_418122.1 or NP_418716.1

113. Raffinose transport in via proton symport (rxn05643_c0)
   H+ [extracellular space] + Melitose [extracellular space] <=> H+ [cytosol] + Melitose [cytosol]
   Genes: NP_414877.1

114. riboflavin transport in via proton symport (rxn05645_c0)
   H+ [extracellular space] + Riboflavin [extracellular space] => H+ [cytosol] + Riboflavin [cytosol]
   Genes: NP_418271.1

115. L-rhamnose transport via proton symport (rxn05646_c0)
   H+ [extracellular space] + L-Rhamnose [extracellular space] <=> H+ [cytosol] + L-Rhamnose [cytosol]
   Genes: NP_415763.1 or NP_418343.1

116. salicin transport via PEP:Pyr PTS (rxn05647_c0)
   Phosphoenolpyruvate [cytosol] + Salicin [extracellular space] => Pyruvate [cytosol] + Salicin-6P [cytosol]
   Genes: NP_418178.1 or YP_026182.1

117. D-sorbitol transport in via proton symport (rxn05648_c0)
   H+ [extracellular space] + Sorbitol [extracellular space] <=> H+ [cytosol] + Sorbitol [cytosol]
   Genes: NP_417318.1 or NP_417418.1

118. D-serine transport via proton symport (rxn05649_c0), EC 2.A.3.1.-
   H+ [extracellular space] + D-Serine [extracellular space] <=> H+ [cytosol] + D-Serine [cytosol]
   Genes: NP_414794.4 or NP_415970.4 or NP_418629.1

119. sucrose transport via PEP:Pyr PTS (rxn05655_c0)
   Phosphoenolpyruvate [cytosol] + Sucrose [extracellular space] => Pyruvate [cytosol] + 6-Phosphosucrose [cytosol]
   Genes: NP_418178.1 or NP_418661.1

120. L-tryptophan transport in via proton symport (rxn05663_c0), EC 2.A.3.1.-
   H+ [extracellular space] + L-Tryptophan [extracellular space] <=> H+ [cytosol] + L-Tryptophan [cytosol]
   Genes: NP_414654.1 or NP_414794.4 or NP_415970.4 or NP_415990.5 or NP_416661.1 or NP_417149.1 or NP_417630.1 or NP_418165.1

121. D-galacturonate transport via proton symport, reversible (rxn05673_c0), EC 2.A.1.14.-
   H+ [extracellular space] + D-Galacturonate [extracellular space] <=> H+ [cytosol] + D-Galacturonate [cytosol]
   Genes: NP_417418.1 or NP_417564.2

122. Xanthosine transport via proton symport (rxn05680_c0)
   H+ [extracellular space] + Xanthosine [extracellular space] <=> H+ [cytosol] + Xanthosine [cytosol]
   Genes: NP_416901.1

123. 2-dehydro-3-deoxy-D-gluconate transport via proton symport, reversible (rxn05681_c0)
   H+ [extracellular space] + 2-keto-3-deoxygluconate [extracellular space] <=> H+ [cytosol] + 2-keto-3-deoxygluconate [cytosol]
   Genes: NP_418345.2

124. allantoin transport in via proton symport (rxn05682_c0)
   H+ [extracellular space] + Allantoin [extracellular space] <=> H+ [cytosol] + Allantoin [cytosol]

125. Butyrate transport via proton symport, reversible (rxn05683_c0)
   H+ [extracellular space] + Butyrate [extracellular space] <=> H+ [cytosol] + Butyrate [cytosol]
   Genes: NP_416727.1 or NP_418716.1

126. Adonitol transport in via proton symport (rxn05685_c0)
   H+ [extracellular space] + Ribitol [extracellular space] <=> H+ [cytosol] + Ribitol [cytosol]
   Genes: NP_416333.4

127. L-fucose transport via proton symport (rxn05691_c0)
   H+ [extracellular space] + L-Fucose [extracellular space] <=> H+ [cytosol] + L-Fucose [cytosol]
   Genes: NP_415826.1

128. L-alanine transport via ABC system (periplasm) (rxn08097_c0), EC 3.6.3.22
   H2O [cytosol] + ATP [cytosol] + L-Alanine [extracellular space] => Phosphate [cytosol] + H+ [cytosol] + ADP [cytosol] + L-Alanine [cytosol]
   Genes: NP_416004.1 or NP_416809.1 or NP_417163.1 or NP_417911.4 or NP_417913.1 or NP_417933.1 or YP_026209.1

129. Chloride/proton antiport (rxn08233_c0)
   H+ [cytosol] + 2 Cl- [extracellular space] <=> 2 Cl- [cytosol] + H+ [extracellular space]
   Genes: NP_414995.1 or NP_415363.1 or NP_416109.2 or NP_416113.1 or NP_416342.4 or NP_416491.3 or NP_416579.1 or NP_416580.1 or NP_416687.1 or NP_416868.1 or NP_416890.1 or NP_417269.1 or NP_417971.1 or NP_418129.2 or NP_418505.2 or YP_025307.1

130. Cyanate transport via proton symport (periplasm) (rxn08278_c0)
   H+ [extracellular space] + Cyanate [extracellular space] <=> H+ [cytosol] + Cyanate [cytosol]
   Genes: NP_414875.1

131. deoxyguanosine transport in via proton symport (periplasm) (rxn08323_c0)
   H+ [extracellular space] + Deoxyguanosine [extracellular space] <=> H+ [cytosol] + Deoxyguanosine [cytosol]
   Genes: NP_418205.1

132. D-lactate transport via proton symport (periplasm) (rxn08350_c0)
   H+ [extracellular space] + D-Lactate [extracellular space] <=> H+ [cytosol] + D-Lactate [cytosol]
   Genes: NP_417449.1 or NP_417980.1 or NP_418060.1

133. transport of d-lactate [extraorganism-cytosol](secondary symport) (rxn12366_c0)
   H+ [extracellular space] + D-Lactate [periplasm] <=> H+ [cytosol] + D-Lactate [cytosol]
   Genes: NP_417449.1 or NP_417980.1 or NP_418060.1

134. deoxyuridine transport in via proton symport (periplasm) (rxn08376_c0)
   H+ [extracellular space] + Deoxyuridine [extracellular space] <=> H+ [cytosol] + Deoxyuridine [cytosol]
   Genes: NP_416868.1

135. transport of deoxyuridine [extraorganism-cytosol](secondary symport) (rxn12418_c0)
   H+ [extracellular space] + Deoxyuridine [periplasm] <=> H+ [cytosol] + Deoxyuridine [cytosol]
   Genes: NP_416868.1

136. ferrichrome transport via ton system (extracellular) (rxn08498_c0)
   H+ [extracellular space] + Ferrichrome [periplasm] <=> H+ [cytosol] + Ferrichrome [extracellular space]
   Genes: NP_418711.1

137. ferrichrome transport via ABC system (rxn05188_c0)
   H2O [cytosol] + ATP [cytosol] + Ferrichrome [extracellular space] => Phosphate [cytosol] + H+ [cytosol] + ADP [cytosol] + Ferrichrome [cytosol]
   Genes: NP_418711.1

138. Fructose transport via PEP:Pyr PTS (f6p generating) (periplasm) (rxn08535_c0)
   Phosphoenolpyruvate [cytosol] + D-Fructose [extracellular space] => Pyruvate [cytosol] + D-fructose-6-phosphate [cytosol]
   Genes: NP_415259.1 or NP_416331.1 or NP_416333.4 or NP_416672.1 or NP_416884.1 or NP_416911.1 or NP_418056.1 or NP_418178.1 or NP_418335.4 or YP_026278.1

139. D-galactonate transport via proton symport (periplasm) (rxn08578_c0)
   H+ [extracellular space] + D-Galactonate [extracellular space] <=> H+ [cytosol] + D-Galactonate [cytosol]
   Genes: NP_418146.4 or YP_026232.1

140. hydrogen peroxide transport via diffusion (external) (rxn08685_c0)
   H2O2 [cytosol] <=> H2O2 [extracellular space]
   Genes: NP_416719.1

141. hydrogen transport via diffusion (extracellular to periplasm) (rxn08691_c0)
   H2 [cytosol] <=> H2 [extracellular space]
   Genes: NP_418774.2

142. Mercury (Hg+2) ABC transporter (periplasm) (rxn08715_c0)
   H2O [cytosol] + ATP [cytosol] + Hg2+ [cytosol] => Phosphate [cytosol] + H+ [cytosol] + ADP [cytosol] + Hg2+ [extracellular space]
   Genes: NP_417926.1

143. mercury (Hg+2) transport out via proton antiport (periplasm) (rxn08716_c0)
   Hg2+ [cytosol] + H+ [extracellular space] <=> H+ [cytosol] + Hg2+ [extracellular space]
   Genes: NP_418350.1

144. L-idonate transport via proton symport, reversible (periplasm) (rxn08742_c0), EC 3.6.3.-
   H+ [extracellular space] + L-Idonate [extracellular space] <=> H+ [cytosol] + L-Idonate [cytosol]
   Genes: NP_418686.1

145. K(+)-importing ATPase (rxn08762_c0), EC 3.6.3.10, 3.6.3.12, 7.2.2.d
   H2O [cytosol] + ATP [cytosol] + K+ [extracellular space] => Phosphate [cytosol] + H+ [cytosol] + ADP [cytosol] + K+ [cytosol]
   Genes: NP_415225.1 or NP_416977.1 or NP_418663.1

146. maltotetraose transport via ABC system (periplasm) (rxn08877_c0), EC 3.6.3.18, 7.5.2.1
   H2O [cytosol] + ATP [cytosol] + Maltotetraose [extracellular space] => Phosphate [cytosol] + H+ [cytosol] + ADP [cytosol] + Maltotetraose [cytosol]
   Genes: NP_417907.2

147. Mg2+-importing ATPase (rxn08924_c0), EC 3.6.3.2, 7.2.2.m
   H2O [cytosol] + ATP [cytosol] + Mg [extracellular space] => Phosphate [cytosol] + H+ [cytosol] + ADP [cytosol] + Mg [cytosol]
   Genes: NP_418663.1

148. D-sorbitol transport via PEP:Pyr PTS (periplasm) (rxn09242_c0)
   Phosphoenolpyruvate [cytosol] + Sorbitol [extracellular space] => Pyruvate [cytosol] + Sorbitol 6-phosphate [cytosol]
   Genes: YP_026181.1

149. trehalose transport in via proton symporter (rxn09655_c0)
   TRHL [extracellular space] + H+ [extracellular space] <=> H+ [cytosol] + TRHL [cytosol]
   Genes: NP_416283.1 or NP_417281.1 or NP_417418.1 or NP_418455.1

150. sucrose transport in via proton symport (rxn09658_c0)
   H+ [extracellular space] + Sucrose [extracellular space] <=> H+ [cytosol] + Sucrose [cytosol]
   Genes: NP_414877.1 or NP_418455.1

151. maltose transport in via proton symport (rxn09673_c0)
   Maltose [extracellular space] + H+ [extracellular space] <=> H+ [cytosol] + Maltose [cytosol]
   Genes: NP_414877.1 or NP_415350.2 or NP_415644.1 or NP_415826.1 or NP_417418.1 or NP_417907.2 or NP_418457.1 or NP_418459.1 or YP_025293.1

152. D-fructose transport in via proton symport (rxn09681_c0)
   H+ [extracellular space] + D-Fructose [extracellular space] <=> H+ [cytosol] + D-Fructose [cytosol]
   Genes: NP_415587.1 or NP_417281.1 or NP_417418.1

153. Biotin uptake (rxn09693_c0)
   H+ [extracellular space] + BIOT [extracellular space] <=> H+ [cytosol] + BIOT [cytosol]
   Genes: NP_417269.1

154. S-adenosylmethionine permease SAM3 (rxn09696_c0)
   H+ [extracellular space] + S-Adenosyl-L-methionine [extracellular space] <=> H+ [cytosol] + S-Adenosyl-L-methionine [cytosol]
   Genes: NP_416050.4 or NP_416661.1

155. Lead (Pb+2) ABC transporter (rxn10344_c0)
   H2O [cytosol] + ATP [cytosol] + Pb [cytosol] => Phosphate [cytosol] + H+ [cytosol] + ADP [cytosol] + Pb [extracellular space]
   Genes: NP_415017.1 or NP_417926.1